One subsystem of Lachnobacterium_bovis_NK4B19_[LacbovNK4B19_FD]-draft (thh32/MiMiC2), a genome-scale metabolic model of Lachnobacterium bovis NK4B19: 10 reactions and 6 genes.

reaction | equation | compartment | EC | gene rule | PMID
acetyl-CoA:phosphate acetyltransferase | Phosphate + Acetyl-CoA ⇌ CoA + Acetylphosphate | cytosol | 2.3.1.8 | scaffold00012_26963_25995 | -
ATP:acetate phosphotransferase | ATP + Acetate ⇌ ADP + Acetylphosphate | cytosol | 2.7.2.15, 2.7.2.1 | scaffold00005_44031_45221 | -
5,10-methylenetetrahydrofolate:NADP+ oxidoreductase | 5-10-Methylenetetrahydrofolate + NADP ⇌ NADPH + 5-10-Methenyltetrahydrofolate | cytosol | 1.5.1.5 | scaffold00002_82239_81421 | -
5,10-Methenyltetrahydrofolate 5-hydrolase(decyclizing) | H2O + 5-10-Methenyltetrahydrofolate ⇌ H+ + 10-Formyltetrahydrofolate | cytosol | 3.5.4.9 | scaffold00002_82239_81421 | -
10-Formyltetrahydrofolate amidohydrolase | H2O + 10-Formyltetrahydrofolate → H+ + Formate + Tetrahydrofolate | cytosol | 3.5.1.10 | - | -
5,10-Methylenetetrahydrofolate:glycine hydroxymethyltransferase | H2O + Glycine + 5-10-Methylenetetrahydrofolate ⇌ L-Serine + Tetrahydrofolate | cytosol | 2.1.2.1 | scaffold00022_1886_774 | -
L-serine ammonia-lyase | L-Serine → Pyruvate + NH3 | cytosol | 4.3.1.19, 4.2.1.16 | scaffold00005_52930_54114 or scaffold00027_23110_22247 | -
L-Serine hydro-lyase (deaminating) | L-Serine ⇌ H2O + Dehydroalanine | cytosol | 4.3.1.17, 4.2.1.13 | scaffold00027_23110_22247 | -
2-Aminoacrylate aminohydrolase | H2O + Dehydroalanine → Pyruvate + NH3 | cytosol | 4.3.1.17, 4.2.1.13 | scaffold00027_23110_22247 | -
5,10-methylenetetrahydromethanopterin:glycine hydroxymethyltransferase | L-Serine + H4MPT → H2O + Glycine + 5,10-Methylenetetrahydromethanopterin | cytosol | 2.1.2.1 | scaffold00022_1886_774 | -

Genes: scaffold00005_52930_54114, scaffold00027_23110_22247, scaffold00012_26963_25995, scaffold00005_44031_45221, scaffold00022_1886_774, scaffold00002_82239_81421

Subsystem: purine nucleobases degradation II (anaerobic)